Path2Models BMID000000141719: Ubiquinone and other terpenoid-quinone biosynthesis
Organism: Bifidobacterium longum subsp. infantis (strain 157F)
6 reactions and 5 genes.
The model assigns no subsystems; reactions are grouped by the KEGG pathway of their KEGG reaction, so a group may be only a fragment of its pathway. Arrows are two-way because the pipeline did not curate directions.

1. 2-succinyl-5-enolpyruvyl-6-hydroxy-3-cyclohexene-1-carboxylate synthase (MNXR57284_i), EC 2.2.1.9
   H(+) + 2-oxoglutarate + isochorismate(2-) ⇌ CO(2) + 2-succinyl-5-enolpyruvyl-6-hydroxy-3-cyclohexene-1-carboxylate  (intracellular)
   Genes: BLIF_0378

2. all-trans-polyprenyl diphosphate:1,4-dihydroxy-2-naphthoate polyprenyltransferase (MNXR59899_i), EC 2.5.1.74
   1,4-dihydroxy-2-naphthoate + all-trans-Octaprenyl diphosphate ⇌ diphosphate(3-) + CO(2) + 2-Demethylmenaquinone  (intracellular)
   Genes: BLIF_1678

3. R06858 (MNXR60301_i), EC 2.5.1.-
   1,4-dihydroxy-2-naphthoate + Phytyl diphosphate ⇌ diphosphate(3-) + CO(2) + demethylphylloquinone  (intracellular)
   Genes: BLIF_1678

4. 2-polyprenylphenol,NADPH:oxygen oxidoreductase (6-hydroxylating) (MNXR18370_i)
   H2O + NADP(+) + 2-Polyprenyl-6-hydroxyphenol ⇌ H(+) + dioxygen + 2-Polyprenylphenol + NADPH  (intracellular)
   Genes: BLIF_0187

5. R04987 (MNXR15867_i), EC 1.14.13.-
   3-(all-trans-octaprenyl)benzene-1,2-diol + H2O + NADP(+) ⇌ H(+) + 2-octaprenylphenol + dioxygen + NADPH  (intracellular)
   Genes: BLIF_0187

6. L-tyrosine:2-oxoglutarate aminotransferase (MNXR32524_i), EC 2.6.1.1, 2.6.1.5, 2.6.1.57, 2.6.1.9
   2-oxoglutarate + L-tyrosine zwitterion ⇌ 3-(4-hydroxyphenyl)pyruvate + L-glutamate  (intracellular)
   Genes: BLIF_0951 or BLIF_1351